Transport [ce, erm] in Saccharomyces cerevisiae S288C
Subsystem of Model Exported from COBRA Toolbox (hongzhonglu/yeast_GEM_multi_omics_analysis), a genome-scale metabolic model of Saccharomyces cerevisiae S288C. It holds 52 reactions and 1 gene.

reaction | equation | compartment | EC | gene rule | PMID
r_3869: 1-phosphatidyl-1D-myo-inositol (1-16:0, 2-16:1) transport, ER membrane-cell envelope | 1-phosphatidyl-1D-myo-inositol (1-16:0, 2-16:1) (s_3118) ⇌ 1-phosphatidyl-1D-myo-inositol (1-16:0, 2-16:1) (s_3323) | cytoplasm | - | - | -
r_3870: 1-phosphatidyl-1D-myo-inositol (1-16:1, 2-16:1) transport, ER membrane-cell envelope | 1-phosphatidyl-1D-myo-inositol (1-16:1, 2-16:1) (s_3119) ⇌ 1-phosphatidyl-1D-myo-inositol (1-16:1, 2-16:1) (s_3326) | cytoplasm | - | - | -
r_3871: 1-phosphatidyl-1D-myo-inositol (1-18:0, 2-16:1) transport, ER membrane-cell envelope | 1-phosphatidyl-1D-myo-inositol (1-18:0, 2-16:1) (s_3120) ⇌ 1-phosphatidyl-1D-myo-inositol (1-18:0, 2-16:1) (s_3328) | cytoplasm | - | - | -
r_3872: 1-phosphatidyl-1D-myo-inositol (1-18:1, 2-16:1) transport, ER membrane-cell envelope | 1-phosphatidyl-1D-myo-inositol (1-18:1, 2-16:1) (s_3121) ⇌ 1-phosphatidyl-1D-myo-inositol (1-18:1, 2-16:1) (s_3330) | cytoplasm | - | - | -
r_3873: 1-phosphatidyl-1D-myo-inositol (1-16:0, 2-18:1) transport, ER membrane-cell envelope | 1-phosphatidyl-1D-myo-inositol (1-16:0, 2-18:1) (s_3122) ⇌ 1-phosphatidyl-1D-myo-inositol (1-16:0, 2-18:1) (s_3332) | cytoplasm | - | - | -
r_3874: 1-phosphatidyl-1D-myo-inositol (1-16:1, 2-18:1) transport, ER membrane-cell envelope | 1-phosphatidyl-1D-myo-inositol (1-16:1, 2-18:1) (s_3123) ⇌ 1-phosphatidyl-1D-myo-inositol (1-16:1, 2-18:1) (s_3334) | cytoplasm | - | - | -
r_3875: 1-phosphatidyl-1D-myo-inositol (1-18:0, 2-18:1) transport, ER membrane-cell envelope | 1-phosphatidyl-1D-myo-inositol (1-18:0, 2-18:1) (s_3124) ⇌ 1-phosphatidyl-1D-myo-inositol (1-18:0, 2-18:1) (s_3336) | cytoplasm | - | - | -
r_3876: 1-phosphatidyl-1D-myo-inositol (1-18:1, 2-18:1) transport, ER membrane-cell envelope | 1-phosphatidyl-1D-myo-inositol (1-18:1, 2-18:1) (s_3125) ⇌ 1-phosphatidyl-1D-myo-inositol (1-18:1, 2-18:1) (s_3338) | cytoplasm | - | - | -
r_3877: phosphatidylcholine (1-16:0, 2-16:1) transport, ER membrane-cell envelope | phosphatidylcholine (1-16:0, 2-16:1) (s_3207) ⇌ phosphatidylcholine (1-16:0, 2-16:1) (s_3448) | cytoplasm | - | - | -
r_3878: phosphatidylcholine (1-16:1, 2-16:1) transport, ER membrane-cell envelope | phosphatidylcholine (1-16:1, 2-16:1) (s_3208) ⇌ phosphatidylcholine (1-16:1, 2-16:1) (s_3452) | cytoplasm | - | - | -
r_3879: phosphatidylcholine (1-18:0, 2-16:1) transport, ER membrane-cell envelope | phosphatidylcholine (1-18:0, 2-16:1) (s_3209) ⇌ phosphatidylcholine (1-18:0, 2-16:1) (s_3454) | cytoplasm | - | - | -
r_3880: phosphatidylcholine (1-18:1, 2-16:1) transport, ER membrane-cell envelope | phosphatidylcholine (1-18:1, 2-16:1) (s_3210) ⇌ phosphatidylcholine (1-18:1, 2-16:1) (s_3456) | cytoplasm | - | - | -
r_3881: phosphatidylcholine (1-16:0, 2-18:1) transport, ER membrane-cell envelope | phosphatidylcholine (1-16:0, 2-18:1) (s_3211) ⇌ phosphatidylcholine (1-16:0, 2-18:1) (s_3458) | cytoplasm | - | - | -
r_3882: phosphatidylcholine (1-16:1, 2-18:1) transport, ER membrane-cell envelope | phosphatidylcholine (1-16:1, 2-18:1) (s_3212) ⇌ phosphatidylcholine (1-16:1, 2-18:1) (s_3460) | cytoplasm | - | - | -
r_3883: phosphatidylcholine (1-18:0, 2-18:1) transport, ER membrane-cell envelope | phosphatidylcholine (1-18:0, 2-18:1) (s_3213) ⇌ phosphatidylcholine (1-18:0, 2-18:1) (s_3461) | cytoplasm | - | - | -
r_3884: phosphatidylcholine (1-18:1, 2-18:1) transport, ER membrane-cell envelope | phosphatidylcholine (1-18:1, 2-18:1) (s_3214) ⇌ phosphatidylcholine (1-18:1, 2-18:1) (s_3462) | cytoplasm | - | - | -
r_3885: phosphatidylethanolamine (1-16:0, 2-16:1) transport, ER membrane-cell envelope | phosphatidylethanolamine (1-16:0, 2-16:1) (s_3181) ⇌ phosphatidylethanolamine (1-16:0, 2-16:1) (s_3465) | cytoplasm | - | DRS2 | -
r_3886: phosphatidylethanolamine (1-16:1, 2-16:1) transport, ER membrane-cell envelope | phosphatidylethanolamine (1-16:1, 2-16:1) (s_3185) ⇌ phosphatidylethanolamine (1-16:1, 2-16:1) (s_3467) | cytoplasm | - | DRS2 | -
r_3887: phosphatidylethanolamine (1-18:0, 2-16:1) transport, ER membrane-cell envelope | phosphatidylethanolamine (1-18:0, 2-16:1) (s_3187) ⇌ phosphatidylethanolamine (1-18:0, 2-16:1) (s_3469) | cytoplasm | - | DRS2 | -
r_3888: phosphatidylethanolamine (1-18:1, 2-16:1) transport, ER membrane-cell envelope | phosphatidylethanolamine (1-18:1, 2-16:1) (s_3189) ⇌ phosphatidylethanolamine (1-18:1, 2-16:1) (s_3471) | cytoplasm | - | DRS2 | -
r_3889: phosphatidylethanolamine (1-16:0, 2-18:1) transport, ER membrane-cell envelope | phosphatidylethanolamine (1-16:0, 2-18:1) (s_3191) ⇌ phosphatidylethanolamine (1-16:0, 2-18:1) (s_3473) | cytoplasm | - | DRS2 | -
r_3890: phosphatidylethanolamine (1-16:1, 2-18:1) transport, ER membrane-cell envelope | phosphatidylethanolamine (1-16:1, 2-18:1) (s_3193) ⇌ phosphatidylethanolamine (1-16:1, 2-18:1) (s_3474) | cytoplasm | - | DRS2 | -
r_3891: phosphatidylethanolamine (1-18:0, 2-18:1) transport, ER membrane-cell envelope | phosphatidylethanolamine (1-18:0, 2-18:1) (s_3195) ⇌ phosphatidylethanolamine (1-18:0, 2-18:1) (s_3475) | cytoplasm | - | DRS2 | -
r_3892: phosphatidylethanolamine (1-18:1, 2-18:1) transport, ER membrane-cell envelope | phosphatidylethanolamine (1-18:1, 2-18:1) (s_3197) ⇌ phosphatidylethanolamine (1-18:1, 2-18:1) (s_3476) | cytoplasm | - | DRS2 | -
r_3901: lignoceric acid transport, cell envelope-ER membrane | lignoceric acid (s_2864) ⇌ lignoceric acid (s_2869) | cytoplasm | - | - | -
r_3902: cerotic acid transport, cell envelope-ER membrane | cerotic acid (s_2866) ⇌ cerotic acid (s_2870) | cytoplasm | - | - | -
r_3903: phosphatidate (1-16:0, 2-16:1) transport, cell envelope-ER membrane | phosphatidate (1-16:0, 2-16:1) (s_3527) ⇌ phosphatidate (1-16:0, 2-16:1) (s_2954) | cytoplasm | - | - | -
r_3904: phosphatidate (1-16:1, 2-16:1) transport, cell envelope-ER membrane | phosphatidate (1-16:1, 2-16:1) (s_3528) ⇌ phosphatidate (1-16:1, 2-16:1) (s_2956) | cytoplasm | - | - | -
r_3905: phosphatidate (1-18:0, 2-16:1) transport, cell envelope-ER membrane | phosphatidate (1-18:0, 2-16:1) (s_3529) ⇌ phosphatidate (1-18:0, 2-16:1) (s_2958) | cytoplasm | - | - | -
r_3906: phosphatidate (1-18:1, 2-16:1) transport, cell envelope-ER membrane | phosphatidate (1-18:1, 2-16:1) (s_3530) ⇌ phosphatidate (1-18:1, 2-16:1) (s_2960) | cytoplasm | - | - | -
r_3907: phosphatidate (1-16:0, 2-18:1) transport, cell envelope-ER membrane | phosphatidate (1-16:0, 2-18:1) (s_3531) ⇌ phosphatidate (1-16:0, 2-18:1) (s_2955) | cytoplasm | - | - | -
r_3908: phosphatidate (1-16:1, 2-18:1) transport, cell envelope-ER membrane | phosphatidate (1-16:1, 2-18:1) (s_3532) ⇌ phosphatidate (1-16:1, 2-18:1) (s_2957) | cytoplasm | - | - | -
r_3909: phosphatidate (1-18:0, 2-18:1) transport, cell envelope-ER membrane | phosphatidate (1-18:0, 2-18:1) (s_3533) ⇌ phosphatidate (1-18:0, 2-18:1) (s_2959) | cytoplasm | - | - | -
r_3910: phosphatidate (1-18:1, 2-18:1) transport, cell envelope-ER membrane | phosphatidate (1-18:1, 2-18:1) (s_3534) ⇌ phosphatidate (1-18:1, 2-18:1) (s_2961) | cytoplasm | - | - | -
r_3911: 1-phosphatidyl-1D-myo-inositol 4-phosphate (1-16:0, 2-16:1) transport, cell envelope-ER membrane | 1-phosphatidyl-1D-myo-inositol 4-phosphate (1-16:0, 2-16:1) (s_3325) ⇌ 1-phosphatidyl-1D-myo-inositol 4-phosphate (1-16:0, 2-16:1) (s_3584) | cytoplasm | - | - | -
r_3912: 1-phosphatidyl-1D-myo-inositol 4-phosphate (1-16:1, 2-16:1) transport, cell envelope-ER membrane | 1-phosphatidyl-1D-myo-inositol 4-phosphate (1-16:1, 2-16:1) (s_3327) ⇌ 1-phosphatidyl-1D-myo-inositol 4-phosphate (1-16:1, 2-16:1) (s_3585) | cytoplasm | - | - | -
r_3913: 1-phosphatidyl-1D-myo-inositol 4-phosphate (1-18:0, 2-16:1) transport, cell envelope-ER membrane | 1-phosphatidyl-1D-myo-inositol 4-phosphate (1-18:0, 2-16:1) (s_3329) ⇌ 1-phosphatidyl-1D-myo-inositol 4-phosphate (1-18:0, 2-16:1) (s_3586) | cytoplasm | - | - | -
r_3914: 1-phosphatidyl-1D-myo-inositol 4-phosphate (1-18:1, 2-16:1) transport, cell envelope-ER membrane | 1-phosphatidyl-1D-myo-inositol 4-phosphate (1-18:1, 2-16:1) (s_3331) ⇌ 1-phosphatidyl-1D-myo-inositol 4-phosphate (1-18:1, 2-16:1) (s_3587) | cytoplasm | - | - | -
r_3915: 1-phosphatidyl-1D-myo-inositol 4-phosphate (1-16:0, 2-18:1) transport, cell envelope-ER membrane | 1-phosphatidyl-1D-myo-inositol 4-phosphate (1-16:0, 2-18:1) (s_3333) ⇌ 1-phosphatidyl-1D-myo-inositol 4-phosphate (1-16:0, 2-18:1) (s_3588) | cytoplasm | - | - | -
r_3916: 1-phosphatidyl-1D-myo-inositol 4-phosphate (1-16:1, 2-18:1) transport, cell envelope-ER membrane | 1-phosphatidyl-1D-myo-inositol 4-phosphate (1-16:1, 2-18:1) (s_3335) ⇌ 1-phosphatidyl-1D-myo-inositol 4-phosphate (1-16:1, 2-18:1) (s_3589) | cytoplasm | - | - | -
r_3917: 1-phosphatidyl-1D-myo-inositol 4-phosphate (1-18:0, 2-18:1) transport, cell envelope-ER membrane | 1-phosphatidyl-1D-myo-inositol 4-phosphate (1-18:0, 2-18:1) (s_3337) ⇌ 1-phosphatidyl-1D-myo-inositol 4-phosphate (1-18:0, 2-18:1) (s_3590) | cytoplasm | - | - | -
r_3918: 1-phosphatidyl-1D-myo-inositol 4-phosphate (1-18:1, 2-18:1) transport, cell envelope-ER membrane | 1-phosphatidyl-1D-myo-inositol 4-phosphate (1-18:1, 2-18:1) (s_3339) ⇌ 1-phosphatidyl-1D-myo-inositol 4-phosphate (1-18:1, 2-18:1) (s_3591) | cytoplasm | - | - | -
r_3919: 1-phosphatidyl-1D-myo-inositol 4,5-bisphosphate (1-16:0, 2-16:1) transport, cell envelope-ER membrane | 1-phosphatidyl-1D-myo-inositol 4,5-bisphosphate (1-16:0, 2-16:1) (s_3408) ⇌ 1-phosphatidyl-1D-myo-inositol 4,5-bisphosphate (1-16:0, 2-16:1) (s_3608) | cytoplasm | - | - | -
r_3920: 1-phosphatidyl-1D-myo-inositol 4,5-bisphosphate (1-16:1, 2-16:1) transport, cell envelope-ER membrane | 1-phosphatidyl-1D-myo-inositol 4,5-bisphosphate (1-16:1, 2-16:1) (s_3409) ⇌ 1-phosphatidyl-1D-myo-inositol 4,5-bisphosphate (1-16:1, 2-16:1) (s_3609) | cytoplasm | - | - | -
r_3921: 1-phosphatidyl-1D-myo-inositol 4,5-bisphosphate (1-18:0, 2-16:1) transport, cell envelope-ER membrane | 1-phosphatidyl-1D-myo-inositol 4,5-bisphosphate (1-18:0, 2-16:1) (s_3410) ⇌ 1-phosphatidyl-1D-myo-inositol 4,5-bisphosphate (1-18:0, 2-16:1) (s_3610) | cytoplasm | - | - | -
r_3922: 1-phosphatidyl-1D-myo-inositol 4,5-bisphosphate (1-18:1, 2-16:1) transport, cell envelope-ER membrane | 1-phosphatidyl-1D-myo-inositol 4,5-bisphosphate (1-18:1, 2-16:1) (s_3411) ⇌ 1-phosphatidyl-1D-myo-inositol 4,5-bisphosphate (1-18:1, 2-16:1) (s_3611) | cytoplasm | - | - | -
r_3923: 1-phosphatidyl-1D-myo-inositol 4,5-bisphosphate (1-16:0, 2-18:1) transport, cell envelope-ER membrane | 1-phosphatidyl-1D-myo-inositol 4,5-bisphosphate (1-16:0, 2-18:1) (s_3412) ⇌ 1-phosphatidyl-1D-myo-inositol 4,5-bisphosphate (1-16:0, 2-18:1) (s_3612) | cytoplasm | - | - | -
r_3924: 1-phosphatidyl-1D-myo-inositol 4,5-bisphosphate (1-16:1, 2-18:1) transport, cell envelope-ER membrane | 1-phosphatidyl-1D-myo-inositol 4,5-bisphosphate (1-16:1, 2-18:1) (s_3413) ⇌ 1-phosphatidyl-1D-myo-inositol 4,5-bisphosphate (1-16:1, 2-18:1) (s_3613) | cytoplasm | - | - | -
r_3925: 1-phosphatidyl-1D-myo-inositol 4,5-bisphosphate (1-18:0, 2-18:1) transport, cell envelope-ER membrane | 1-phosphatidyl-1D-myo-inositol 4,5-bisphosphate (1-18:0, 2-18:1) (s_3414) ⇌ 1-phosphatidyl-1D-myo-inositol 4,5-bisphosphate (1-18:0, 2-18:1) (s_3614) | cytoplasm | - | - | -
r_3926: 1-phosphatidyl-1D-myo-inositol 4,5-bisphosphate (1-18:1, 2-18:1) transport, cell envelope-ER membrane | 1-phosphatidyl-1D-myo-inositol 4,5-bisphosphate (1-18:1, 2-18:1) (s_3415) ⇌ 1-phosphatidyl-1D-myo-inositol 4,5-bisphosphate (1-18:1, 2-18:1) (s_3615) | cytoplasm | - | - | -
r_3927: zymosteryl palmitoleate transport, ER membrane-cell envelope | zymosteryl palmitoleate (s_3446) ⇌ zymosteryl palmitoleate (s_3669) | cytoplasm | - | - | -
r_3928: zymosteryl oleate transport, ER membrane-cell envelope | zymosteryl oleate (s_3445) ⇌ zymosteryl oleate (s_3670) | cytoplasm | - | - | -